A KEGG organism pathway
Organism: Rubrivivax benzoatilyticus (Prokaryotes > Bacteria > Betaproteobacteria > Rubrivivax) (part 2 of 3)
The steps and any description are KEGG's general ones. This genome's genes are matched to them by orthology.

## Reaction sequence 18 (genes listed for only part of it)
Step 5: 2,3,4,5-Tetrahydrodipicolinate <=> LL-2,6-Diaminoheptanedioate. Reaction R07613. No gene is listed for this step.
Step 6: LL-2,6-Diaminoheptanedioate <=> meso-2,6-Diaminoheptanedioate (R02735, EC 5.1.1.7). Catalysed by diaminopimelate epimerase: RBXJA2T_17751.
Step 7: meso-2,6-Diaminoheptanedioate <=> L-Lysine. meso-2,6-Diaminoheptanedioate <=> L-Lysine + CO2 (R00451, EC 4.1.1.20). Catalysed by diaminopimelate decarboxylase: RBXJA2T_01105, RBXJA2T_03623.

## Reaction sequence 19 (genes listed for only part of it)
Step 1: Chorismate <=> Isochorismate (R01717, EC 5.4.4.2). Catalysed by menaquinone-specific isochorismate synthase: RBXJA2T_07788.
Step 2: Isochorismate <=> 2-Succinyl-5-enolpyruvyl-6-hydroxy-3-cyclohexene-1-carboxylate. Reaction R08165. No gene is listed for this step.
Step 3: 2-Succinyl-5-enolpyruvyl-6-hydroxy-3-cyclohexene-1-carboxylate <=> (1R,6R)-6-Hydroxy-2-succinylcyclohexa-2,4-diene-1-carboxylate. 2-Succinyl-5-enolpyruvyl-6-hydroxy-3-cyclohexene-1-carboxylate <=> (1R,6R)-6-Hydroxy-2-succinylcyclohexa-2,4-diene-1-carboxylate + Pyruvate (R08166, EC 4.2.99.20). Catalysed by 2-succinyl-6-hydroxy-2,4-cyclohexadiene-1-carboxylate synthase: RBXJA2T_16477.
Step 4: (1R,6R)-6-Hydroxy-2-succinylcyclohexa-2,4-diene-1-carboxylate <=> 2-Succinylbenzoate. Reaction R04031. No gene is listed for this step.
Step 5: 2-Succinylbenzoate <=> 2-Succinylbenzoyl-CoA. ATP + 2-Succinylbenzoate + CoA <=> AMP + Diphosphate + 2-Succinylbenzoyl-CoA (R04030, EC 6.2.1.26). Catalysed by o-succinylbenzoate---CoA ligase: RBXJA2T_13094.
Step 6: 2-Succinylbenzoyl-CoA <=> 1,4-Dihydroxy-2-naphthoyl-CoA. 2-Succinylbenzoyl-CoA <=> 1,4-Dihydroxy-2-naphthoyl-CoA + H2O (R07263, EC 4.1.3.36). Catalysed by naphthoate synthase: RBXJA2T_13966.
Step 7: 1,4-Dihydroxy-2-naphthoyl-CoA <=> 1,4-Dihydroxy-2-naphthoate. Reaction R07262. No gene is listed for this step.
Step 8: 1,4-Dihydroxy-2-naphthoate + all-trans-Polyprenyl diphosphate <=> Demethylmenaquinol. all-trans-Polyprenyl diphosphate + 1,4-Dihydroxy-2-naphthoate <=> Demethylmenaquinol + Diphosphate + CO2 (R10757, EC 2.5.1.74). Catalysed by 1,4-dihydroxy-2-naphthoate polyprenyltransferase: RBXJA2T_09392.
Step 9: Demethylmenaquinol <=> Menaquinol. Demethylmenaquinol + S-Adenosyl-L-methionine <=> Menaquinol + S-Adenosyl-L-homocysteine (R09736, EC 2.1.1.163). Catalysed by demethylmenaquinone methyltransferase / 2-methoxy-6-polyprenyl-1,4-benzoquinol methylase: RBXJA2T_07050, RBXJA2T_09397.

## Reaction sequence 20 (genes listed for only part of it)
Step 1: Ammonia <=> L-Glutamine. ATP + L-Glutamate + Ammonia <=> ADP + Orthophosphate + L-Glutamine (R00253, EC 6.3.1.2). Catalysed by glutamine synthetase: RBXJA2T_08605, RBXJA2T_08645.
Step 2: L-Glutamine <=> Carbamoyl phosphate. 2 ATP + L-Glutamine + HCO3- + H2O <=> 2 ADP + Orthophosphate + L-Glutamate + Carbamoyl phosphate (R00575, EC 6.3.5.5). Catalysed by carbamoyl-phosphate synthase large subunit: RBXJA2T_09657; carbamoyl-phosphate synthase small subunit: RBXJA2T_09652.
Step 3: Carbamoyl phosphate <=> L-Citrulline. Carbamoyl phosphate + L-Ornithine <=> Orthophosphate + L-Citrulline (R01398, EC 2.1.3.3). Catalysed by ornithine carbamoyltransferase: RBXJA2T_10776.
Step 4: L-Citrulline <=> N-(L-Arginino)succinate. ATP + L-Citrulline + L-Aspartate <=> AMP + Diphosphate + N-(L-Arginino)succinate (R01954, EC 6.3.4.5). Catalysed by argininosuccinate synthase: RBXJA2T_10059.
Step 5: N-(L-Arginino)succinate <=> L-Arginine. N-(L-Arginino)succinate <=> Fumarate + L-Arginine (R01086, EC 4.3.2.1). Catalysed by argininosuccinate lyase: RBXJA2T_17539.
Step 6: L-Arginine <=> CO2 + Ammonia. Reaction R13308. No gene is listed for this step.

## Reaction sequence 21 (genes listed for only part of it)
Step 1: L-Valine <=> 3-Methyl-2-oxobutanoic acid. Reaction R01214 (RBXJA2T_18859), as in step 5 of reaction sequence 1.
Step 2: 3-Methyl-2-oxobutanoic acid <=> 2-Dehydropantoate. 5,10-Methylenetetrahydrofolate + 3-Methyl-2-oxobutanoic acid + H2O <=> Tetrahydrofolate + 2-Dehydropantoate (R01226, EC 2.1.2.11). Catalysed by 3-methyl-2-oxobutanoate hydroxymethyltransferase: panB (RBXJA2T_11787).
Step 3: 2-Dehydropantoate <=> (R)-Pantoate. (R)-Pantoate + NADP+ <=> 2-Dehydropantoate + NADPH + H+ (R02472, EC 1.1.1.169). Catalysed by 2-dehydropantoate 2-reductase: RBXJA2T_00555, RBXJA2T_03688, RBXJA2T_04858.
Step 4: New starting compound: L-Aspartate <=> beta-Alanine. Reaction R00489. No gene is listed for this step.
Step 5: (R)-Pantoate + beta-Alanine <=> Pantothenate. ATP + (R)-Pantoate + beta-Alanine <=> AMP + Diphosphate + Pantothenate (R02473, EC 6.3.2.1). Catalysed by pantoate--beta-alanine ligase: RBXJA2T_11782.

## Reaction sequence 22 (genes listed for only part of it)
Step 1: D-Glucose 1-phosphate <=> ADP-glucose. ATP + D-Glucose 1-phosphate <=> Diphosphate + ADP-glucose (R00948, EC 2.7.7.27). Catalysed by glucose-1-phosphate adenylyltransferase: RBXJA2T_03723.
Step 2: ADP-glucose <=> Amylose. ADP-glucose + Amylose <=> ADP + Amylose (R02421, EC 2.4.1.21). Catalysed by starch synthase: RBXJA2T_03718.
Step 3: Amylose <=> Starch (R02110, EC 2.4.1.18). Catalysed by 1,4-alpha-glucan branching enzyme: RBXJA2T_03733.
Step 4: Starch <=> Maltodextrin. Reaction R11261. No gene is listed for this step.
Step 5: Maltodextrin <=> 1-alpha-D-[(1->4)-alpha-D-Glucosyl](n-1)-alpha-D-glucopyranoside. Reaction R01824. No gene is listed for this step.
Step 6: 1-alpha-D-[(1->4)-alpha-D-Glucosyl](n-1)-alpha-D-glucopyranoside <=> alpha,alpha-Trehalose. 1-alpha-D-[(1->4)-alpha-D-Glucosyl](n-1)-alpha-D-glucopyranoside + H2O <=> alpha,alpha-Trehalose + Maltodextrin (R11256, EC 3.2.1.141). Catalysed by maltooligosyltrehalose trehalohydrolase: RBXJA2T_07468.

## Reaction sequence 23
Step 1: Dimethylallyl diphosphate + Isopentenyl diphosphate <=> Geranyl diphosphate. Dimethylallyl diphosphate + Isopentenyl diphosphate <=> Diphosphate + Geranyl diphosphate (R01658, EC 2.5.1.1). Catalysed by farnesyl diphosphate synthase: RBXJA2T_00585; geranylgeranyl diphosphate synthase, type II: RBXJA2T_09427.
Step 2: Geranyl diphosphate + Isopentenyl diphosphate <=> trans,trans-Farnesyl diphosphate. Geranyl diphosphate + Isopentenyl diphosphate <=> Diphosphate + trans,trans-Farnesyl diphosphate (R02003, EC 2.5.1.10). Catalysed by farnesyl diphosphate synthase: RBXJA2T_00585; geranylgeranyl diphosphate synthase, type II: RBXJA2T_09427.
Step 3: trans,trans-Farnesyl diphosphate + Isopentenyl diphosphate <=> Geranylgeranyl diphosphate. trans,trans-Farnesyl diphosphate + Isopentenyl diphosphate <=> Diphosphate + Geranylgeranyl diphosphate (R02061, EC 2.5.1.29). Catalysed by geranylgeranyl diphosphate synthase, type II: RBXJA2T_09427.

## Further reactions
- 3-Oxo-OPC8-CoA <=> OPC6-CoA. OPC6-CoA + Acetyl-CoA <=> CoA + 3-Oxo-OPC8-CoA (R07891, EC 2.3.1.16). Catalysed by acetyl-CoA acyltransferase: RBXJA2T_05008, RBXJA2T_08880, RBXJA2T_15683.
- 3-Oxo-OPC6-CoA <=> OPC4-CoA. OPC4-CoA + Acetyl-CoA <=> CoA + 3-Oxo-OPC6-CoA (R07895, EC 2.3.1.16). Catalysed by acetyl-CoA acyltransferase: RBXJA2T_05008, RBXJA2T_08880, RBXJA2T_15683.
- 3-Oxo-OPC4-CoA <=> (+)-7-Isojasmonic acid CoA. (+)-7-Isojasmonic acid CoA + Acetyl-CoA <=> CoA + 3-Oxo-OPC4-CoA (R07899, EC 2.3.1.16). Catalysed by acetyl-CoA acyltransferase: RBXJA2T_05008, RBXJA2T_08880, RBXJA2T_15683.
- Acetyl-CoA <=> Acetoacetyl-CoA. 2 Acetyl-CoA <=> CoA + Acetoacetyl-CoA (R00238, EC 2.3.1.16, 2.3.1.9). Catalysed by acetyl-CoA C-acetyltransferase: RBXJA2T_02991, RBXJA2T_08245, RBXJA2T_08415; acetyl-CoA acyltransferase: RBXJA2T_05008, RBXJA2T_08880, RBXJA2T_15683.
- trans-Anhydromevalonate 5-phosphate <=> Isopentenyl phosphate. trans-Anhydromevalonate 5-phosphate <=> Isopentenyl phosphate + CO2 (R12895, EC 4.1.1.126). Catalysed by flavin prenyltransferase: RBXJA2T_11653.
- D-Ribulose 1,5-bisphosphate <=> 2-Phosphoglycolate + 3-Phospho-D-glycerate. D-Ribulose 1,5-bisphosphate + Oxygen <=> 3-Phospho-D-glycerate + 2-Phosphoglycolate (R03140, EC 4.1.1.39). Catalysed by ribulose-bisphosphate carboxylase large chain: rbcL (RBXJA2T_00355), rbcL (RBXJA2T_18708); ribulose-bisphosphate carboxylase small chain: RBXJA2T_00360, RBXJA2T_18703.
- 2-Phosphoglycolate <=> Glycolate. 2-Phosphoglycolate + H2O <=> Glycolate + Orthophosphate (R01334, EC 3.1.3.18). Catalysed by phosphoglycolate phosphatase: RBXJA2T_03121, RBXJA2T_07968, RBXJA2T_18673.
- Glycolate + Oxygen <=> Glyoxylate + Hydrogen peroxide (R00475, EC 1.1.3.15). Catalysed by glycolate dehydrogenase FAD-linked subunit: RBXJA2T_19024; glycolate dehydrogenase FAD-binding subunit: RBXJA2T_19019; glycolate dehydrogenase iron-sulfur subunit: glcF (RBXJA2T_19009).
- Glyoxylate + L-Glutamate <=> 2-Oxoglutarate + Glycine. Glycine + 2-Oxoglutarate <=> Glyoxylate + L-Glutamate (R00372, EC 2.6.1.-). Catalysed by 2-aminoadipate transaminase: RBXJA2T_11061.
- Glycine <=> L-Serine. 5,10-Methylenetetrahydrofolate + Glycine + H2O <=> Tetrahydrofolate + L-Serine (R00945, EC 2.1.2.1). Catalysed by glycine hydroxymethyltransferase: RBXJA2T_10991.
- Hydroxypyruvate <=> D-Glycerate. D-Glycerate + NAD+ <=> Hydroxypyruvate + NADH + H+ (R01388, EC 1.1.1.81). Catalysed by glyoxylate/hydroxypyruvate/2-ketogluconate reductase: RBXJA2T_17392; glyoxylate/hydroxypyruvate reductase: RBXJA2T_02852.
- Hydroxypyruvate <=> D-Glycerate. D-Glycerate + NADP+ <=> Hydroxypyruvate + NADPH + H+ (R01392, EC 1.1.1.79, 1.1.1.81). Catalysed by glyoxylate/hydroxypyruvate/2-ketogluconate reductase: RBXJA2T_17392; glyoxylate/hydroxypyruvate reductase: RBXJA2T_02852.
- Glycine <=> Ammonia. Glycine + Tetrahydrofolate + NAD+ <=> 5,10-Methylenetetrahydrofolate + Ammonia + CO2 + NADH + H+ (R01221, EC 1.4.1.27). Catalysed by glycine cleavage system P protein (glycine dehydrogenase): RBXJA2T_12892; dihydrolipoyl dehydrogenase: RBXJA2T_08013, RBXJA2T_08200; glycine cleavage system T protein (aminomethyltransferase): RBXJA2T_12902; glycine cleavage system H protein: RBXJA2T_12897.
- D-Fructose 6-phosphate <=> D-Mannose 6-phosphate. D-Mannose 6-phosphate <=> D-Fructose 6-phosphate (R00772, EC 5.3.1.8). Catalysed by mannose-1-phosphate guanylyltransferase / mannose-6-phosphate isomerase: RBXJA2T_06630, RBXJA2T_07065.
- D-Mannose 6-phosphate <=> D-Mannose 1-phosphate (R01818, EC 5.4.2.8). Catalysed by phosphomannomutase: RBXJA2T_18373.
- D-Mannose 1-phosphate <=> GDP-mannose. GTP + D-Mannose 1-phosphate <=> Diphosphate + GDP-mannose (R00885, EC 2.7.7.13). Catalysed by mannose-1-phosphate guanylyltransferase / mannose-6-phosphate isomerase: RBXJA2T_06630, RBXJA2T_07065.
- Isopenicillin N <=> Penicillin N (R04147, EC 5.1.1.17). Catalysed by isopenicillin-N epimerase: RBXJA2T_10891.
- Uroporphyrinogen III <=> Precorrin 2. 2 S-Adenosyl-L-methionine + Uroporphyrinogen III <=> 2 S-Adenosyl-L-homocysteine + Precorrin 2 (R03194, EC 2.1.1.107). Catalysed by uroporphyrin-III C-methyltransferase: RBXJA2T_05948, RBXJA2T_10966, RBXJA2T_16132, RBXJA2T_17327.
- Anthraniloyl-CoA <=> 2-Methylquinolin-4-ol. Anthraniloyl-CoA + 2 Malonyl-CoA <=> 2-Methylquinolin-4-ol + 3 CO2 + 3 CoA (R12049, EC 2.3.1.-). Catalysed by acyl carrier protein: RBXJA2T_03633, RBXJA2T_05638, acpP (RBXJA2T_06420).
- Indoleglycerol phosphate <=> Indole. Indoleglycerol phosphate <=> Indole + D-Glyceraldehyde 3-phosphate (R02340, EC 4.2.1.20). Catalysed by tryptophan synthase alpha chain: trpA; tryptophan synthase beta chain: RBXJA2T_00964; tryptophan synthase beta chain: RBXJA2T_11121.
- L-Methionine <=> S-Adenosyl-L-methionine. Orthophosphate + Diphosphate + S-Adenosyl-L-methionine <=> ATP + L-Methionine + H2O (R00177, EC 2.5.1.6). Catalysed by S-adenosylmethionine synthetase: RBXJA2T_17766.
- gamma-Carotene <=> 1'-Hydroxy-gamma-carotene. gamma-Carotene + H2O <=> 1'-Hydroxy-gamma-carotene (R07516, EC 4.2.1.131). Catalysed by carotenoid 1,2-hydratase: RBXJA2T_09497.
- 1'-Hydroxy-1',2'-dihydro-beta,psi-caroten-4'-one <=> Thiothece-474. 1'-Hydroxy-1',2'-dihydro-beta,psi-caroten-4'-one + S-Adenosyl-L-methionine <=> Thiothece-474 + S-Adenosyl-L-homocysteine (R12753, EC 2.1.1.210). Catalysed by demethylspheroidene O-methyltransferase: RBXJA2T_09432.
- Prephenate <=> L-Arogenate. Oxaloacetate + L-Arogenate <=> L-Aspartate + Prephenate (R01731, EC 2.6.1.57). Catalysed by aromatic-amino-acid transaminase: RBXJA2T_12582, RBXJA2T_18909.
- Siroheme <=> 12,18-Didecarboxysiroheme. Siroheme <=> 12,18-Didecarboxysiroheme + 2 CO2 (R12000, EC 4.1.1.111). Catalysed by siroheme decarboxylase: RBXJA2T_16157, RBXJA2T_16162, RBXJA2T_16167.
- L-Arogenate <=> L-Phenylalanine. L-Arogenate <=> L-Phenylalanine + H2O + CO2 (R00691, EC 4.2.1.51). Catalysed by chorismate mutase / prephenate dehydratase: RBXJA2T_16517.
- L-Glutamate + L-Cysteine => gamma-L-Glutamyl-L-cysteine. ATP + L-Glutamate + L-Cysteine <=> ADP + Orthophosphate + gamma-L-Glutamyl-L-cysteine (R00894, EC 6.3.2.2). Catalysed by glutamate---cysteine ligase: RBXJA2T_11186, RBXJA2T_16822.
- L-Histidine => Hercynine. L-Histidine + 3 S-Adenosyl-L-methionine + H+ <=> Hercynine + 3 S-Adenosyl-L-homocysteine (R01169, EC 2.1.1.44). Catalysed by L-histidine Nalpha-methyltransferase: RBXJA2T_03923.
- trans,trans-Farnesyl diphosphate <=> di-trans,poly-cis-Undecaprenyl diphosphate. trans,trans-Farnesyl diphosphate + 8 Isopentenyl diphosphate <=> di-trans,poly-cis-Undecaprenyl diphosphate + 8 Diphosphate (R06447, EC 2.5.1.31). Catalysed by undecaprenyl diphosphate synthase: RBXJA2T_18021.
- trans,trans-Farnesyl diphosphate <=> all-trans-Octaprenyl diphosphate. trans,trans-Farnesyl diphosphate + 5 Isopentenyl diphosphate <=> all-trans-Octaprenyl diphosphate + 5 Diphosphate (R09248, EC 2.5.1.90). Catalysed by octaprenyl-diphosphate synthase: RBXJA2T_11613.
- S-Farnesyl protein <=> Protein C-terminal S-farnesyl-L-cysteine. S-Farnesyl protein + H2O <=> Protein C-terminal S-farnesyl-L-cysteine + Peptide (R09845, EC 3.4.24.84). Catalysed by STE24 endopeptidase: RBXJA2T_05468.
- Acyl-carrier protein + Malonyl-CoA <=> Malonyl-[acyl-carrier protein]. Malonyl-CoA + Acyl-carrier protein <=> CoA + Malonyl-[acyl-carrier protein] (R01626, EC 2.3.1.39). Catalysed by [acyl-carrier-protein] S-malonyltransferase: RBXJA2T_06430.
- Acetyl-CoA <=> Malonyl-CoA. ATP + Acetyl-CoA + HCO3- <=> ADP + Orthophosphate + Malonyl-CoA (R00742, EC 6.4.1.2). Catalysed by acetyl-CoA carboxylase, biotin carboxylase subunit: RBXJA2T_11763; acetyl-CoA carboxylase carboxyl transferase subunit alpha: RBXJA2T_10474; acetyl-CoA carboxylase carboxyl transferase subunit beta: RBXJA2T_00954; acetyl-CoA carboxylase biotin carboxyl carrier protein: RBXJA2T_11768.
- Acetaldehyde <=> Acetate. Acetaldehyde + NAD+ + H2O <=> Acetate + NADH + H+ (R00710, EC 1.2.1.3). Catalysed by alcohol / (R,R)-butanediol / aldehyde dehydrogenase: RBXJA2T_04248.
- Acetate <=> Acetyl-CoA. ATP + Acetate + CoA <=> AMP + Diphosphate + Acetyl-CoA (R00235, EC 6.2.1.1). Catalysed by acetyl-CoA synthetase: RBXJA2T_05853, RBXJA2T_05903.
- Propanoyl-CoA + Acetyl-CoA <=> 2-Methylacetoacetyl-CoA. Propanoyl-CoA + Acetyl-CoA <=> CoA + 2-Methylacetoacetyl-CoA (R00927, EC 2.3.1.16). Catalysed by acetyl-CoA acyltransferase: RBXJA2T_05008, RBXJA2T_08880, RBXJA2T_15683.
- Acetaldehyde <=> Acetate. Acetaldehyde + NADP+ + H2O <=> Acetate + NADPH + H+ (R00711, EC 1.2.1.-). Catalysed by aldehyde dehydrogenase: RBXJA2T_18613.
- Malonyl-CoA <=> Dodecanoyl-[acyl-carrier protein]. Malonyl-CoA + Acetyl-CoA <=> Dodecanoyl-[acyl-carrier protein] (R11671). Catalysed by 3-oxoacyl-[acyl-carrier protein] reductase: RBXJA2T_00310, RBXJA2T_02030, RBXJA2T_06425, RBXJA2T_12152, RBXJA2T_13724, RBXJA2T_13739; enoyl-[acyl-carrier protein] reductase I: RBXJA2T_19306; [acyl-carrier-protein] S-malonyltransferase: RBXJA2T_06430.
- Pyruvate <=> Phosphoenolpyruvate. ATP + Pyruvate + H2O <=> AMP + Phosphoenolpyruvate + Orthophosphate (R00199, EC 2.7.9.2). Catalysed by pyruvate, water dikinase: RBXJA2T_18086.
- Pyruvate <=> Phosphoenolpyruvate. ATP + Pyruvate <=> ADP + Phosphoenolpyruvate (R00200, EC 2.7.1.40). Catalysed by pyruvate kinase: RBXJA2T_06260, RBXJA2T_15792.
- Pyruvate <=> Acetyl-CoA. Pyruvate + CoA + NAD+ <=> Acetyl-CoA + CO2 + NADH + H+ (R00209, EC 1.2.1.104). Catalysed by pyruvate dehydrogenase E1 component: aceE (RBXJA2T_04798), RBXJA2T_11241; dihydrolipoyl dehydrogenase: RBXJA2T_08013, RBXJA2T_08200; pyruvate dehydrogenase E2 component (dihydrolipoyllysine-residue acetyltransferase): RBXJA2T_08195.
- Pyruvate <=> Acetyl-CoA. 2 Reduced ferredoxin + Acetyl-CoA + CO2 + 2 H+ <=> 2 Oxidized ferredoxin + Pyruvate + CoA (R01196, EC 1.2.7.1). Catalysed by pyruvate ferredoxin oxidoreductase alpha subunit: RBXJA2T_19416; pyruvate ferredoxin oxidoreductase beta subunit: RBXJA2T_19421; pyruvate ferredoxin oxidoreductase gamma subunit: RBXJA2T_19411; pyruvate-ferredoxin/flavodoxin oxidoreductase: RBXJA2T_04953.
- Oxaloacetate <=> Phosphoenolpyruvate. GTP + Oxaloacetate <=> GDP + Phosphoenolpyruvate + CO2 (R00431, EC 4.1.1.32). Catalysed by phosphoenolpyruvate carboxykinase (GTP): RBXJA2T_05268.
- Oxaloacetate <=> Phosphoenolpyruvate. ITP + Oxaloacetate <=> IDP + Phosphoenolpyruvate + CO2 (R00726, EC 4.1.1.32). Catalysed by phosphoenolpyruvate carboxykinase (GTP): RBXJA2T_05268.
- 4-Coumarate <=> 4-Hydroxystyrene. 4-Coumarate <=> 4-Hydroxystyrene + CO2 (R02952, EC 4.1.1.102). Catalysed by flavin prenyltransferase: RBXJA2T_11653.
- Sinapyl alcohol <=> Syringyl lignin (R03919, EC 1.11.1.21). Catalysed by catalase-peroxidase: RBXJA2T_18478.
- L-Tyrosine <=> 3-(4-Hydroxyphenyl)pyruvate. L-Tyrosine + 2-Oxoglutarate <=> 3-(4-Hydroxyphenyl)pyruvate + L-Glutamate (R00734, EC 2.6.1.57, 2.6.1.9). Catalysed by histidinol-phosphate aminotransferase: RBXJA2T_15473, RBXJA2T_19511; aromatic-amino-acid transaminase: RBXJA2T_12582, RBXJA2T_18909.
- Coniferyl alcohol <=> Guaiacyl lignin (R02596, EC 1.11.1.21). Catalysed by catalase-peroxidase: RBXJA2T_18478.
- 4-Coumaryl alcohol <=> p-Hydroxyphenyl lignin (R04007, EC 1.11.1.21). Catalysed by catalase-peroxidase: RBXJA2T_18478.
- Geranylgeranyl diphosphate <=> Phytyl diphosphate. Geranylgeranyl diphosphate + 3 H+ + 3 NADPH <=> Phytyl diphosphate + 3 NADP+ (R02063, EC 1.3.1.83). Catalysed by geranylgeranyl diphosphate/geranylgeranyl-bacteriochlorophyllide a reductase: RBXJA2T_09597.
- all-trans-Neurosporene <=> Chloroxanthin. all-trans-Neurosporene + H2O <=> Chloroxanthin (R07532, EC 4.2.1.131). Catalysed by carotenoid 1,2-hydratase: RBXJA2T_09497.
- Chloroxanthin <=> 3,4-Dihydrospheroidene. Chloroxanthin + S-Adenosyl-L-methionine <=> 3,4-Dihydrospheroidene + S-Adenosyl-L-homocysteine (R07533, EC 2.1.1.210). Catalysed by demethylspheroidene O-methyltransferase: RBXJA2T_09432.
- Chloroxanthin <=> Demethylspheroidene (R07534, EC 1.3.99.27). Catalysed by 1-hydroxycarotenoid 3,4-desaturase: RBXJA2T_09492.
- Demethylspheroidene <=> Spheroidene. Demethylspheroidene + S-Adenosyl-L-methionine <=> Spheroidene + S-Adenosyl-L-homocysteine (R07535, EC 2.1.1.210). Catalysed by demethylspheroidene O-methyltransferase: RBXJA2T_09432.
- Spheroidene <=> Hydroxyspheroidene. Spheroidene + H2O <=> Hydroxyspheroidene (R07536, EC 4.2.1.131). Catalysed by carotenoid 1,2-hydratase: RBXJA2T_09497.
- Spheroidenone <=> Hydroxyspheroidenone. Spheroidenone + H2O <=> Hydroxyspheroidenone (R07539, EC 4.2.1.131). Catalysed by carotenoid 1,2-hydratase: RBXJA2T_09497.
- Dimethylallyl diphosphate <=> tRNA containing 6-isopentenyladenosine. Dimethylallyl diphosphate + tRNA adenine <=> Diphosphate + tRNA containing 6-isopentenyladenosine (R01122, EC 2.5.1.75). Catalysed by tRNA dimethylallyltransferase: RBXJA2T_14211.
- Dimethylallyl diphosphate <=> 1-Hydroxy-2-methyl-2-butenyl 4-diphosphate. Dimethylallyl diphosphate + 2 Oxidized ferredoxin + H2O <=> 1-Hydroxy-2-methyl-2-butenyl 4-diphosphate + 2 Reduced ferredoxin + 2 H+ (R08210, EC 1.17.7.4). Catalysed by 4-hydroxy-3-methylbut-2-en-1-yl diphosphate reductase: ispH.
- Menaquinone <=> Menaquinol. Menaquinone + H+ + NADH <=> Menaquinol + NAD+ (R02964, EC 1.6.5.2). Catalysed by NAD(P)H dehydrogenase (quinone): RBXJA2T_08320; NAD(P)H dehydrogenase (quinone): RBXJA2T_04863.
- Phylloquinol <=> Phylloquinone. Phylloquinone + NADH + H+ <=> Phylloquinol + NAD+ (R03816, EC 1.6.5.2). Catalysed by NAD(P)H dehydrogenase (quinone): RBXJA2T_08320; NAD(P)H dehydrogenase (quinone): RBXJA2T_04863.
- L-Valine <=> 3-Methyl-2-oxobutanoic acid. L-Valine + Pyruvate <=> 3-Methyl-2-oxobutanoic acid + L-Alanine (R01215, EC 2.6.1.66). Catalysed by alanine-synthesizing transaminase: RBXJA2T_19556.
- 2-Oxoglutarate <=> Succinyl-CoA. 2-Oxoglutarate + CoA + NAD+ <=> Succinyl-CoA + CO2 + NADH + H+ (R08549, EC 1.2.1.105). Catalysed by 2-oxoglutarate dehydrogenase E1 component: sucA (RBXJA2T_19061); dihydrolipoyl dehydrogenase: RBXJA2T_08013, RBXJA2T_08200; 2-oxoglutarate dehydrogenase E2 component (dihydrolipoamide succinyltransferase): RBXJA2T_08003.
- L-Glutamate <=> 2-Oxoglutarate. 2 L-Glutamate + NADP+ <=> L-Glutamine + 2-Oxoglutarate + NADPH + H+ (R00114, EC 1.4.1.13). Catalysed by glutamate synthase (NADPH) large chain: RBXJA2T_01040; glutamate synthase (NADPH) small chain: gltD (RBXJA2T_01035).
- L-Glutamate <=> L-Glutamyl 5-phosphate. ATP + L-Glutamate <=> ADP + L-Glutamyl 5-phosphate (R00239, EC 2.7.2.11). Catalysed by glutamate 5-kinase: RBXJA2T_11633.
- L-Glutamate <=> N-Acetyl-L-glutamate. Acetyl-CoA + L-Glutamate <=> CoA + N-Acetyl-L-glutamate (R00259, EC 2.3.1.1). Catalysed by glutamate N-acetyltransferase / amino-acid N-acetyltransferase: argJ (RBXJA2T_07005); amino-acid N-acetyltransferase: RBXJA2T_01430.
- N-Acetyl-L-glutamate <=> N-Acetyl-L-glutamate 5-phosphate. ATP + N-Acetyl-L-glutamate <=> ADP + N-Acetyl-L-glutamate 5-phosphate (R02649, EC 2.7.2.8). Catalysed by acetylglutamate kinase: RBXJA2T_06875.
- L-Glutamate + L-Aspartate 4-semialdehyde <=> 2-Oxoglutarate + L-2,4-Diaminobutanoate (R06977, EC 2.6.1.76). Catalysed by diaminobutyrate-2-oxoglutarate transaminase: RBXJA2T_03638.
- Uroporphyrinogen I <=> Coproporphyrinogen I. Uroporphyrinogen I <=> Coproporphyrinogen I + 4 CO2 (R04972, EC 4.1.1.37). Catalysed by uroporphyrinogen decarboxylase: RBXJA2T_16937.
- Protoporphyrin <=> Magnesium protoporphyrin. ATP + Protoporphyrin + Magnesium cation + H2O <=> ADP + Orthophosphate + Magnesium protoporphyrin + 2 H+ (R03877, EC 6.6.1.1). Catalysed by magnesium chelatase subunit H: bchH (RBXJA2T_09552); magnesium chelatase subunit D: bchD (RBXJA2T_00540); magnesium chelatase subunit I: RBXJA2T_00535, RBXJA2T_02522.
- Magnesium protoporphyrin <=> Magnesium protoporphyrin monomethyl ester. S-Adenosyl-L-methionine + Magnesium protoporphyrin <=> S-Adenosyl-L-homocysteine + Magnesium protoporphyrin monomethyl ester (R04237, EC 2.1.1.11). Catalysed by magnesium-protoporphyrin O-methyltransferase: RBXJA2T_09542.
- Magnesium protoporphyrin monomethyl ester <=> 13(1)-Hydroxy-magnesium-protoporphyrin IX 13-monomethyl ester. Magnesium protoporphyrin monomethyl ester + NADPH + H+ + Oxygen <=> 13(1)-Hydroxy-magnesium-protoporphyrin IX 13-monomethyl ester + NADP+ + H2O (R06265, EC 1.14.13.81). Catalysed by magnesium-protoporphyrin IX monomethyl ester (oxidative) cyclase: RBXJA2T_09517.
- 13(1)-Hydroxy-magnesium-protoporphyrin IX 13-monomethyl ester <=> 13(1)-Oxo-magnesium-protoporphyrin IX 13-monomethyl ester. 13(1)-Hydroxy-magnesium-protoporphyrin IX 13-monomethyl ester + NADPH + H+ + Oxygen <=> 13(1)-Oxo-magnesium-protoporphyrin IX 13-monomethyl ester + NADP+ + 2 H2O (R06266, EC 1.14.13.81). Catalysed by magnesium-protoporphyrin IX monomethyl ester (oxidative) cyclase: RBXJA2T_09517.
- 13(1)-Oxo-magnesium-protoporphyrin IX 13-monomethyl ester <=> Divinylprotochlorophyllide. 13(1)-Oxo-magnesium-protoporphyrin IX 13-monomethyl ester + NADPH + H+ + Oxygen <=> Divinylprotochlorophyllide + NADP+ + 2 H2O (R06267, EC 1.14.13.81). Catalysed by magnesium-protoporphyrin IX monomethyl ester (oxidative) cyclase: RBXJA2T_09517.
- 13(1)-Oxo-magnesium-protoporphyrin IX 13-monomethyl ester <=> Divinylprotochlorophyllide. 13(1)-Oxo-magnesium-protoporphyrin IX 13-monomethyl ester + S-Adenosyl-L-methionine <=> Divinylprotochlorophyllide + 5'-Deoxyadenosine + L-Methionine (R06270, EC 1.21.98.3). Catalysed by anaerobic magnesium-protoporphyrin IX monomethyl ester cyclase: RBXJA2T_04628.
- 13(1)-Hydroxy-magnesium-protoporphyrin IX 13-monomethyl ester <=> 13(1)-Oxo-magnesium-protoporphyrin IX 13-monomethyl ester. 13(1)-Hydroxy-magnesium-protoporphyrin IX 13-monomethyl ester + S-Adenosyl-L-methionine <=> 13(1)-Oxo-magnesium-protoporphyrin IX 13-monomethyl ester + 5'-Deoxyadenosine + L-Methionine (R06269, EC 1.21.98.3). Catalysed by anaerobic magnesium-protoporphyrin IX monomethyl ester cyclase: RBXJA2T_04628.
- Magnesium protoporphyrin monomethyl ester <=> 13(1)-Hydroxy-magnesium-protoporphyrin IX 13-monomethyl ester. Magnesium protoporphyrin monomethyl ester + S-Adenosyl-L-methionine + H2O <=> 13(1)-Hydroxy-magnesium-protoporphyrin IX 13-monomethyl ester + 5'-Deoxyadenosine + L-Methionine (R06268, EC 1.21.98.3). Catalysed by anaerobic magnesium-protoporphyrin IX monomethyl ester cyclase: RBXJA2T_04628.
- 3-Phospho-D-glycerate <=> 3-Phospho-D-glyceroyl phosphate. ATP + 3-Phospho-D-glycerate <=> ADP + 3-Phospho-D-glyceroyl phosphate (R01512, EC 2.7.2.3). Catalysed by phosphoglycerate kinase: RBXJA2T_06250.
- 3-Phospho-D-glycerate <=> 3-Phosphonooxypyruvate. 3-Phospho-D-glycerate + NAD+ <=> 3-Phosphonooxypyruvate + NADH + H+ (R01513, EC 1.1.1.95). Catalysed by D-3-phosphoglycerate dehydrogenase / 2-oxoglutarate reductase: RBXJA2T_12919.
- L-Serine <=> Pyruvate. L-Serine <=> Pyruvate + Ammonia (R00220, EC 4.3.1.17, 4.3.1.19). Catalysed by L-serine dehydratase: RBXJA2T_12887; threonine dehydratase: RBXJA2T_01140, RBXJA2T_05078, RBXJA2T_05513.
- L-Serine <=> O-Phospho-L-serine. O-Phospho-L-serine + H2O <=> L-Serine + Orthophosphate (R00582, EC 3.1.3.3). Catalysed by phosphoserine phosphatase: RBXJA2T_03369; phosphoserine / homoserine phosphotransferase: thrH.
- O-Phospho-L-serine <=> 3-Phosphonooxypyruvate. O-Phospho-L-serine + 2-Oxoglutarate <=> 3-Phosphonooxypyruvate + L-Glutamate (R04173, EC 2.6.1.52). Catalysed by phosphoserine aminotransferase: RBXJA2T_10044.
- L-Serine <=> L-Cysteine. L-Serine + Hydrogen sulfide <=> L-Cysteine + H2O (R00891, EC 4.2.1.22). Catalysed by cystathionine beta-synthase: RBXJA2T_15013.
- L-Serine <=> L-Cystathionine. L-Serine + L-Homocysteine <=> L-Cystathionine + H2O (R01290, EC 4.2.1.22). Catalysed by cystathionine beta-synthase: RBXJA2T_15013.
- L-Cystathionine <=> L-Cysteine. L-Cystathionine + H2O <=> L-Cysteine + Ammonia + 2-Oxobutanoate (R01001, EC 4.4.1.1). Catalysed by cystathionine gamma-lyase: RBXJA2T_15018.
- L-Cystathionine <=> L-Homocysteine. L-Cystathionine + H2O <=> L-Homocysteine + Ammonia + Pyruvate (R01286, EC 4.4.1.13). Catalysed by cysteine-S-conjugate beta-lyase: RBXJA2T_14721.
- L-Homocysteine <=> L-Methionine. 5-Methyltetrahydrofolate + L-Homocysteine <=> Tetrahydrofolate + L-Methionine (R00946, EC 2.1.1.13). Catalysed by 5-methyltetrahydrofolate--homocysteine methyltransferase: RBXJA2T_07378, RBXJA2T_16962.
- 2-(2'-Methylthio)ethylmalic acid <=> 3-(2'-Methylthio)ethylmalic acid (R08620, EC 4.2.1.170). Catalysed by 3-isopropylmalate/(R)-2-methylmalate dehydratase large subunit: RBXJA2T_03416.
- 2-Oxo-5-methylthiopentanoic acid <=> Homomethionine. 2-Oxo-5-methylthiopentanoic acid + L-Amino acid <=> Homomethionine + 2-Oxo acid (R08622, EC 2.6.1.-). Catalysed by branched-chain amino acid aminotransferase: RBXJA2T_18859.
- L-Homocysteine <=> L-Methionine. S-Methyl-L-methionine + L-Homocysteine <=> 2 L-Methionine (R11063, EC 2.1.1.10). Catalysed by homocysteine S-methyltransferase: mmuM (RBXJA2T_07290).
- D-Glycerate <=> 2-Phospho-D-glycerate. D-Glycerate + ATP <=> 2-Phospho-D-glycerate + ADP (R08572, EC 2.7.1.165). Catalysed by glycerate 2-kinase: RBXJA2T_03838.
- 2-Phospho-D-glycerate <=> Phosphoenolpyruvate. 2-Phospho-D-glycerate <=> Phosphoenolpyruvate + H2O (R00658, EC 4.2.1.11). Catalysed by enolase 1/2/3: RBXJA2T_12387.
- 2-Phospho-D-glycerate <=> 3-Phospho-D-glycerate (R01518, EC 5.4.2.11). Catalysed by 2,3-bisphosphoglycerate-dependent phosphoglycerate mutase: RBXJA2T_00150; 2,3-bisphosphoglycerate-dependent phosphoglycerate mutase: RBXJA2T_13364, RBXJA2T_16352.
- Ammonia <=> Carbamoyl phosphate. ATP + Ammonia + HCO3- <=> ADP + Carbamoyl phosphate + H2O (R00150, EC 2.7.2.2). Catalysed by carbamate kinase: RBXJA2T_15603.
- Ammonia <=> L-Glutamine. L-Glutamine + H2O <=> L-Glutamate + Ammonia (R00256, EC 6.3.5.5). Catalysed by carbamoyl-phosphate synthase large subunit: RBXJA2T_09657; carbamoyl-phosphate synthase small subunit: RBXJA2T_09652.
- L-Proline <=> (S)-1-Pyrroline-5-carboxylate. L-Proline + NAD+ <=> (S)-1-Pyrroline-5-carboxylate + NADH + H+ (R01248, EC 1.5.1.2). Catalysed by pyrroline-5-carboxylate reductase: RBXJA2T_05228.
- L-Proline <=> (S)-1-Pyrroline-5-carboxylate. L-Proline + NADP+ <=> (S)-1-Pyrroline-5-carboxylate + NADPH + H+ (R01251, EC 1.5.1.2). Catalysed by pyrroline-5-carboxylate reductase: RBXJA2T_05228.
- L-Proline <=> (S)-1-Pyrroline-5-carboxylate. L-Proline + Quinone <=> (S)-1-Pyrroline-5-carboxylate + Hydroquinone (R01253, EC 1.5.5.2). Catalysed by RHH-type transcriptional regulator, proline utilization regulon repressor / proline dehydrogenase / delta 1-pyrroline-5-carboxylate dehydrogenase: RBXJA2T_05143.
- ATP + Glycerol <=> ADP + sn-Glycerol 3-phosphate (R00847, EC 2.7.1.30). Catalysed by glycerol kinase: RBXJA2T_18989.
- Links Triacylglycerol and 1,2-Diacyl-sn-glycerol. Triacylglycerol + H2O <=> 1,2-Diacyl-sn-glycerol + Fatty acid (R02250, EC 3.1.1.3). Catalysed by triacylglycerol lipase: RBXJA2T_03818.
- CDP-diacylglycerol <=> Phosphatidylserine. CDP-diacylglycerol + L-Serine <=> CMP + Phosphatidylserine (R01800, EC 2.7.8.8). Catalysed by CDP-diacylglycerol---serine O-phosphatidyltransferase: RBXJA2T_02075, RBXJA2T_19186.
- Phosphatidylserine <=> Phosphatidylethanolamine. Phosphatidylserine <=> Phosphatidylethanolamine + CO2 (R02055, EC 4.1.1.65). Catalysed by phosphatidylserine decarboxylase: psd (RBXJA2T_07953).
- Phosphatidate <=> CDP-diacylglycerol. CTP + Phosphatidate <=> Diphosphate + CDP-diacylglycerol (R01799, EC 2.7.7.41). Catalysed by phosphatidate cytidylyltransferase: RBXJA2T_06825, RBXJA2T_18026.

The pathway described above: Biosynthesis of secondary metabolites - Rubrivivax benzoatilyticus
KEGG pathway rbn01110
